Cardiolipin Biosynthesis CL(16:0/16:1(9Z)/16:1(11Z)/18:1(11Z)) (PW012527)

Organism: Saccharomyces cerevisiae S288C
Source: YMDB

Proteins
Probable 1-acyl-sn-glycerol-3-phosphate acyltransferase (SLC1, YDL052C, P33333); Glycerol-3-phosphate O-acyltransferase 1 (GPT1, YBL011W, P32784); Glycerol-3-phosphate O-acyltransferase 2 (GPT2, YKR067W, P36148); Lysophospholipid acyltransferase (ALE1, YOR175C, Q08548); CDP-diacylglycerol--glycerol-3-phosphate 3-phosphatidyltransferase (PGS1, YCL004W, P25578); Phosphatidate cytidylyltransferase (CDS1, YBR029C, P38221); Cardiolipin synthase (CRD1, YDL142C, Q07560); Lipase 5 (TGL5, YOR081C, Q12043); Lipase 4 (TGL4, YKR089C, P36165); Phosphatidylglycerophosphatase GEP4, mitochondrial (GEP4, YHR100C, P38812); Taz1p (N1NWI7); Cld1p (N1P9W4); Mitochondrial distribution and morphology protein 35 (MDM35, YKL053C-A, O60200); Mitochondrial distribution and morphology protein 10 (MDM10, YAL010C, P18409); Maintenance of mitochondrial morphology protein 1 (MMM1, YLL006W, P41800); Mitochondrial distribution and morphology protein 34 (MDM34, YGL219C, P53083); Phosphatidate cytidylyltransferase, mitochondrial (TAM41, YGR046W, P53230); Protein UPS1, mitochondrial (UPS1, YLR193C, Q05776); Lysophosphatidic acid:oleoyl-CoA acyltransferase 1 (LOA1, YPR139C, Q06508); Mitochondrial distribution and morphology protein 12 (MDM12, YOL009C, Q92328)

Metabolites
Coenzyme A; Glycerol 3-phosphate; Pyrophosphate; LPA(16:0/0:0); Cytidine triphosphate; Palmityl-CoA; Dihydroxyacetone phosphate; Cytidine monophosphate; NADPH; NADP; hexadec-2-enoyl-CoA; palmitoyl-CoA; hydron; water; phosphate; PA(16:0/16:1(9Z)); PG(16:0/16:1(9Z)); CL(16:0/16:1(9Z)/16:1(11Z)/18:1(11Z)); 1-MLCL(0:0/16:0/16:0/16:0); 2-MLCL(16:0/16:0/16:0/0:0); CDP-DG(16:0/16:1(9Z)); CDP-DG(16:1(11Z)/18:1(11Z)); PGP(16:0/16:1(9Z)); Glycerone phosphate

Reactions of these enzymes among the pathway's metabolites
1. PA(16:0/16:1(9Z)) + Hydrogen Ion + Cytidine triphosphate => Pyrophosphate + CDP-DG(16:0/16:1(9Z)); enzyme: Phosphatidate cytidylyltransferase (CDS1), Phosphatidate cytidylyltransferase, mitochondrial (TAM41)
2. CDP-DG(16:0/16:1(9Z)) + Glycerol 3-phosphate => PGP(16:0/16:1(9Z)) + Hydrogen Ion + Cytidine monophosphate; enzyme: CDP-diacylglycerol--glycerol-3-phosphate 3-phosphatidyltransferase (PGS1)
3. PGP(16:0/16:1(9Z)) + Water => Phosphate + PG(16:0/16:1(9Z)); enzyme: Phosphatidylglycerophosphatase GEP4, mitochondrial (GEP4)
4. PG(16:0/16:1(9Z)) + CDP-DG(16:1(11Z)/18:1(11Z)) => Cytidine monophosphate + Hydrogen Ion + CL(16:0/16:1(9Z)/16:1(11Z)/18:1(11Z)); enzyme: Cardiolipin synthase (CRD1)
5. CL(16:0/16:1(9Z)/16:1(11Z)/18:1(11Z)) => 1-MLCL(0:0/16:0/16:0/16:0); enzyme: Cld1p (N1P9W4)
6. 2-MLCL(16:0/16:0/16:0/0:0) => CL(16:0/16:1(9Z)/16:1(11Z)/18:1(11Z)); enzyme: Taz1p (N1NWI7)